Path2Models BMID000000142504: Thiamine metabolism
Organism: Enterococcus faecalis str. Symbioflor 1
10 reactions and 9 genes.
The model assigns no subsystems; reactions are grouped by the KEGG pathway of their KEGG reaction, so a group may be only a fragment of its pathway. Arrows are two-way because the pipeline did not curate directions.

1. ATP:thiamine-diphosphate phosphotransferase, EC 2.7.4.15, 2.7.6.2
   Thiamin triphosphate + ADP <=> ATP + Thiamine diphosphate  (intracellular)
   Genes: EFS1_2546
   KEGG R00616

2. ATP:thiamine diphosphotransferase, EC 2.7.6.2
   H(+) + AMP + Thiamine diphosphate <=> ATP + Thiamine  (intracellular)
   Genes: EFS1_2546
   KEGG R00619

3. Thiamin hydrolase, EC 3.5.99.2
   H2O + Thiamine <=> H(+) + 4-amino-5-hydroxymethyl-2-methylpyrimidine + 5-(2-hydroxyethyl)-4-methylthiazole  (intracellular)
   Genes: EFS1_2231
   KEGG R02133

4. ATP:4-amino-5-hydroxymethyl-2-methylpyrimidine 5-phosphotransferase, EC 2.7.1.49
   H(+) + ADP + 4-amino-2-methyl-5-phosphonatomethylpyrimidine(2-) <=> ATP + 4-amino-5-hydroxymethyl-2-methylpyrimidine  (intracellular)
   Genes: EFS1_2239
   KEGG R03471

5. ATP:4-methyl-5-(2-hydroxyethyl)-thiazole 2-phosphotransferase, EC 2.7.1.50
   H(+) + ADP + 4-methyl-5-(2-phosphonatooxyethyl)thiazole(2-) <=> ATP + 5-(2-hydroxyethyl)-4-methylthiazole  (intracellular)
   Genes: EFS1_2241
   KEGG R04448

6. Thiamin-triphosphate phosphohydrolase, EC 3.6.1.28
   Thiamin triphosphate + H2O <=> H(+) + Thiamine diphosphate + phosphate  (intracellular)
   Genes: EFS1_2546
   KEGG R00618

7. L-cysteine:[ThiI] sulfurtransferase, EC 2.8.1.7
   L-cysteine zwitterion + [Enzyme]-cysteine <=> L-alanine zwitterion + [Enzyme]-S-sulfanylcysteine  (intracellular)
   Genes: EFS1_0256 or EFS1_1734 or EFS1_1921
   KEGG R07460

8. R07461
   [Enzyme]-S-sulfanylcysteine + C15813 <=> C15814  (intracellular)
   Genes: EFS1_2390
   KEGG R07461

9. ATP:4-amino-2-methyl-5-phosphomethylpyrimidine phosphotransferase, EC 2.7.4.7
   2-Methyl-4-amino-5-hydroxymethylpyrimidine diphosphate + ADP <=> ATP + 4-amino-2-methyl-5-phosphonatomethylpyrimidine(2-)  (intracellular)
   Genes: EFS1_2239
   KEGG R04509

10. 2-methyl-4-amino-5-hydroxymethylpyrimidine-diphosphate:4-methyl-5-(2-phosphoethyl)-thiazole 2-methyl-4-aminopyridine-5-methenyltransferase, EC 2.5.1.3
   H(+) + 2-Methyl-4-amino-5-hydroxymethylpyrimidine diphosphate + 4-methyl-5-(2-phosphonatooxyethyl)thiazole(2-) <=> diphosphate(3-) + thiamine(1+) monophosphate(2-)  (intracellular)
   Genes: EFS1_2240
   KEGG R03223

Genes: EFS1_2546, EFS1_2231, EFS1_2390, EFS1_0256, EFS1_1734, EFS1_1921, EFS1_2241, EFS1_2239, EFS1_2240